One subsystem of E. coli iJR904 (bioasp/meneco-pp), a genome-scale metabolic model of an organism or community that the file does not name: 10 reactions.
The model file names no subsystems; reactions are grouped by the subsystem or pathway that their identifiers have in BiGG, VMH, KEGG or MetaCyc, so a group may be only a fragment of its pathway.

reaction | equation | compartment | EC | gene rule | PMID
Phosphoribosylpyrophosphate synthetase | ATP C10H12N5O13P3 + Alpha-D-Ribose 5-phosphate <=> H+ + AMP C10H12N5O7P + 5-Phospho-alpha-D-ribose 1-diphosphate | cytosol | 2.7.6.1 | - | -
ATP phosphoribosyltransferase | ATP C10H12N5O13P3 + 5-Phospho-alpha-D-ribose 1-diphosphate => 1-(5-Phosphoribosyl)-ATP + Diphosphate | cytosol | 2.4.2.17 | - | -
Phosphoribosyl-ATP pyrophosphatase | H2O + 1-(5-Phosphoribosyl)-ATP => 1-(5-Phosphoribosyl)-AMP + H+ + Diphosphate | cytosol | 3.6.1.31 | - | -
Phosphoribosyl-AMP cyclohydrolase | H2O + 1-(5-Phosphoribosyl)-AMP => 1-(5-Phosphoribosyl)-5-[(5-phosphoribosylamino)methylideneamino]imidazole-4-carboxamide | cytosol | 3.5.4.19 | - | -
1-(5-phosphoribosyl)-5-[(5-phosphoribosylamino)methylideneamino)imidazole-4-carboxamide isomerase | 1-(5-Phosphoribosyl)-5-[(5-phosphoribosylamino)methylideneamino]imidazole-4-carboxamide <=> 5-[(5-phospho-1-deoxyribulos-1-ylamino)methylideneamino]-1-(5-phosphoribosyl)imidazole-4-carboxamide | cytosol | 5.3.1.16 | - | -
Imidazole-glycerol-3-phosphate synthase | gln-L + 5-[(5-phospho-1-deoxyribulos-1-ylamino)methylideneamino]-1-(5-phosphoribosyl)imidazole-4-carboxamide => H+ + glu-L + D-erythro-1-(Imidazol-4-yl)glycerol 3-phosphate + 5-Amino-1-(5-Phospho-D-ribosyl)imidazole-4-carboxamide | cytosol | 2.4.2.-, 4.1.3.-, 4.3.2. | - | -
Imidazoleglycerol-phosphate dehydratase | D-erythro-1-(Imidazol-4-yl)glycerol 3-phosphate => 3-(Imidazol-4-yl)-2-oxopropyl phosphate + H2O | cytosol | 4.2.1.19 | - | -
Histidinol-phosphate transaminase | glu-L + 3-(Imidazol-4-yl)-2-oxopropyl phosphate => 2-Oxoglutarate + L-Histidinol phosphate | cytosol | 2.6.1.9 | - | -
Histidinol-phosphatase | H2O + L-Histidinol phosphate => Phosphate + L-Histidinol | cytosol | 3.1.3.15 | - | -
Histidinol dehydrogenase | H2O + L-Histidinol + 2 NAD+ => 3 H+ + his-L + 2 NADH | cytosol | 1.1.1.23 | - | -

Subsystem: Histidine metabolism